One subsystem of Shewanella_oneidensis_MR-1_SEED_model (yw595/SEED), a genome-scale metabolic model of Shewanella oneidensis: 9 reactions and 8 genes.
The model file names no subsystems; reactions are grouped by the subsystem or pathway that their identifiers have in BiGG, VMH, KEGG or MetaCyc, so a group may be only a fragment of its pathway.

reaction | equation | compartment | EC | gene rule | PMID
L-aspartate oxidase | O2 + L-Aspartate → H2O2 + H+ + Iminoaspartate | cytosol | 1.4.3.16 | peg.1207 | -
quinolinate synthase | Glycerone-phosphate + Iminoaspartate → 2 H2O + Phosphate + H+ + Quinolinate | cytosol | 2.5.1.72 | peg.2089 | -
Nicotinate-nucleotide:pyrophosphate phosphoribosyltransferase | 2 H+ + PRPP + Quinolinate → CO2 + PPi + Nicotinate ribonucleotide | cytosol | 2.4.2.19 | peg.385 | -
Nicotinate D-ribonucleotide:pyrophosphate phosphoribosyltransferase | PPi + Nicotinate ribonucleotide ⇌ H+ + PRPP + Niacin | cytosol | 2.4.2.11 | peg.1781 | -
ATP:nicotinamide-nucleotide adenylyltransferase | ATP + Nicotinate ribonucleotide → PPi + Deamido-NAD | cytosol | 2.7.7.18 | peg.1051 | -
Deamino-NAD+:ammonia ligase (AMP-forming) | ATP + NH3 + Deamido-NAD → NAD + PPi + AMP | cytosol | 6.3.1.5, 6.3.5.1 | peg.1815 | -
ATP:NAD+ 2'-phosphotransferase | ATP + NAD → NADP + ADP | cytosol | 2.7.1.23 | peg.1376orpeg.2769 | -
ATP:nicotinamide-nucleotide adenylyltransferase | ATP + Nicotinamide ribonucleotide → NAD + PPi | cytosol | 2.7.7.18 | peg.1051 | -
NADPH:NAD+ oxidoreductase (B-specific) | NAD + NADPH → NADH + NADP | cytosol | 1.6.1.2 | peg.3362andpeg.3363 | -

Subsystem: Nicotinate and nicotinamide metabolism